Reactions with no subsystem in Alistipes inops == Tidjanibacter massiliensis (metagenomic species pangenome msp_0230) (part 1 of 3)
Subsystem of Gut microbiome atlas model msp_0230, a genome-scale metabolic model of Alistipes inops == Tidjanibacter massiliensis (metagenomic species pangenome msp_0230). It holds 443 reactions.

1. Raffinose:raffinose alpha-D-galactosyltransferase (rxn00031), EC 2.4.1.166
   2 Melitose <=> Sucrose + 1F-alpha-D-Galactosylraffinose  (cytosol)

2. NADH:hydrogen-peroxide oxidoreductase (rxn00066), EC 1.11.1.1
   NADH + H2O2 + H+ => 2 H2O + NAD  (cytosol)

3. Triphosphate phosphohydrolase (rxn00106), EC 3.6.1.25, 3.6.1.1
   Phosphate + PPi => H2O + Triphosphate  (cytosol)

4. ATP:polyphosphate phosphotransferase (rxn00104), EC 2.7.4.1
   ADP + H+ + Triphosphate => ATP + PPi  (cytosol)

5. adenylate kinase (Inorganic triphosphate) (rxn10052), EC 2.7.4.3
   AMP + H+ + Triphosphate <=> ADP + PPi  (cytosol)

6. S-Adenosyl-L-homocysteine aminohydrolase (rxn00142), EC 3.5.4.28
   NH3 + S-Inosyl-L-homocysteine => H2O + S-Adenosyl-homocysteine + H+  (cytosol)

7. S-Adenosyl-L-methionine:uroporphyrin-III C-methyltransferase (rxn02776), EC 2.1.1.107
   2 S-Adenosyl-L-methionine + 2 H+ + Uroporphyrin III <=> 2 S-Adenosyl-homocysteine + Sirohydrochlorin  (cytosol)

8. uroporphyrinogen methyltransferase (rxn09557), EC 2.1.1.107
   2 S-Adenosyl-L-methionine + UroporphyrinogenIII <=> 2 S-Adenosyl-homocysteine + 4 H+ + Sirohydrochlorin  (cytosol)

9. sirohydrochlorin ferrochelatase (rxn12221)
   Fe2+ + Sirohydrochlorin <=> 2 H+ + Siroheme  (cytosol)

10. Biomass_Bacteria
   54.613 H2O + 59.98 ATP + 0.001787 NAD + 4.5e-05 NADH + 0.000335 NADPH + 0.000112 NADP + 0.000168 CoA + 0.01128 NH3 + 0.000223 FAD + 0.000223 Pyridoxal phosphate + 0.000223 S-Adenosyl-L-methionine + 0.000279 Acetyl-CoA + 0.2557 L-Glutamate + 0.000223 Heme + 0.003008 Mn2+ + 0.5953 Glycine + 0.003008 Zn2+ + 0.4991 L-Alanine + 0.2091 GTP + 0.3334 L-Lysine + 0.2342 L-Aspartate + 0.000223 GSH + 0.00376 Sulfate + 0.2874 L-Arginine + 0.1298 CTP + 0.2557 L-Glutamine + 0.2097 L-Serine + 0.000223 TPP + 0.003008 Cu2+ + 0.1493 L-Methionine + 0.1401 UTP + 0.004512 Ca2+ + 0.05523 L-Tryptophan + 0.18 L-Phenylalanine + 0.134 L-Tyrosine + 3.1e-05 Malonyl-CoA + 9.8e-05 Succinyl-CoA + 0.08899 L-Cysteine + 0.000223 Tetrahydrofolate + 0.004512 Cl- + 0.4378 L-Leucine + 0.02481 dATP + 0.03327 Putrescine + 0.0921 L-Histidine + 0.000223 5-10-Methylenetetrahydrofolate + 0.2148 L-Proline + 0.2342 L-Asparagine + 0.003008 Co2+ + 0.4119 L-Valine + 0.2465 L-Threonine + 0.000223 10-Formyltetrahydrofolate + 0.000223 Chorismate + 0.000223 Riboflavin + 0.02561 dGTP + 0.007519 Mg + 0.006744 Spermidine + 0.2823 L-Isoleucine + 0.000223 5-Methyltetrahydrofolate + 0.02561 dCTP + 0.02481 TTP + 0.000223 Siroheme + 5.5e-05 Bactoprenyl diphosphate + 0.006767 Fe2+ + 0.006767 fe3 + 0.001345 two linked disacharide tripeptide murein units (uncrosslinked, middle of chain) + 0.000605 two disacharide linked murein units, tripeptide crosslinked tetrapeptide (A2pm->D-ala) (middle of chain) + 0.005381 two linked disacharide tetrapeptide murein units (uncrosslinked, middle of chain) + 0.005448 two disacharide linked murein units, tetrapeptide corsslinked tetrapeptide (A2pm->D-ala) (middle of chain) + 0.000673 three disacharide linked murein units (tetrapeptide crosslinked tetrapeptide (A2pm->D-ala) & tetrapeptide corsslinked tetrapeptide (A2pm->D-ala)) (middle of chain) => 59.81 ADP + 58.8062 Phosphate + 0.7498 PPi + 59.81 H+ + Biomass  (cytosol)

11. Acetamide amidohydrolase (rxn00231), EC 3.5.1.4
   H2O + Acetamide => NH3 + Acetate  (cytosol)

12. Acetyl-CoA:glycine C-acetyltransferase (rxn00273), EC 2.3.1.29
   CoA + 2-Amino-acetoacetate => Acetyl-CoA + Glycine  (cytosol)

13. Acetyl-CoA:maltose O-acetyltransferase (rxn01133), EC 2.3.1.79
   Acetyl-CoA + Maltose => CoA + Acetyl-maltose  (cytosol)

14. Acetyl-CoA:kanamycin-B N6'-acetyltransferase (rxn01379), EC 2.3.1.82
   Acetyl-CoA + Bekanamycin => CoA + H+ + N6'-Acetylkanamycin-B  (cytosol)

15. Acetyl-CoA:chloramphenicol O3-acetyltransferase (rxn02199), EC 2.3.1.28
   Acetyl-CoA + Chloramphenicol => CoA + Chloramphenicol 3-acetate  (cytosol)

16. KAS8 (rxn05291), EC 2.3.1.41
   14 NADPH + Acetyl-CoA + 20 H+ + 7 Malonyl-CoA => 6 H2O + 14 NADP + 8 CoA + 7 CO2 + Palmitate  (cytosol)

17. b-ketoacyl synthetase (n-C14:0) (rxn05744), EC 2.3.1.41
   12 NADPH + Acetyl-CoA + 17 H+ + 6 Malonyl-CoA => 5 H2O + 12 NADP + 7 CoA + 6 CO2 + Myristic acid  (cytosol)

18. Acyl-CoA:beta-D-galactoside 6-acetyltransferase (rxn06190), EC 2.3.1.18
   Acetyl-CoA + beta-D-Galactoside => CoA + 6-Acetyl-beta-D-galactoside  (cytosol)

19. D-glucose O-acetyltransferase (rxn08607), EC 2.3.1.79
   Acetyl-CoA + D-Glucose => CoA + 6-Acetyl-D-glucose  (cytosol)

20. Spermidine acetyltransferase (N8) (rxn09265), EC 2.3.1.57
   Acetyl-CoA + Spermidine => CoA + H+ + N8-Acetylspermidine  (cytosol)

21. Spermidine acetyltransferase (spermine) (rxn09949), EC 2.3.1.57
   2 Acetyl-CoA + Spermine => 2 CoA + 2 H+ + N1,N12-Diacetylspermine  (cytosol)

22. b-ketoacyl synthetase (n-C18:0) (rxn10029), EC 2.3.1.41
   16 NADPH + Acetyl-CoA + 23 H+ + 8 Malonyl-CoA => 7 H2O + 16 NADP + 9 CoA + 8 CO2 + ocdca  (cytosol)

23. fatty-acid-CoA ligase (octadecanoate transport via vectoral Co-A coupling) (rxn08454), EC 6.2.1.3
   ATP + CoA + H+ + ocdca => PPi + AMP + strcoa  (cytosol)

24. G3POA_BS (rxn05269), EC 2.3.1.15
   Glycerol-3-phosphate + 0.1 Palmitoyl-CoA + 0.03 strcoa + 0.03 Myristoyl-CoA + 0.07 fa11coa + 0.17 fa12coa + 0.01 fa1coa + 0.2 fa3coa + 0.34 fa4coa + 0.05 fa6coa <=> CoA + 0.01 1ag3p_BS  (cytosol)

25. glycerol-3-phosphate O-acyltransferase (rxn10410), EC 2.3.1.15
   Glycerol-3-phosphate + 0.1 Palmitoyl-CoA + 0.03 strcoa + 0.03 Myristoyl-CoA + 0.07 Iso-C17:0 CoA + 0.17 Anteiso-C17:0 CoA + 0.01 Iso-C14:0 CoA + 0.2 Iso-C15:0 CoA + 0.34 Anteiso-C15:0 CoA + 0.05 Iso-C16:0 CoA <=> CoA + 0.01 1ag3p_BS  (cytosol)

26. stearoyl-1-acylglycerol-3-phosphate O-acyltransferase (rxn10213), EC 2.3.1.51
   strcoa + 1-octadecanoyl-sn-glycerol 3-phosphate => CoA + 1,2-dioctadecanoyl-sn-glycerol 3-phosphate  (cytosol)

27. CDP-diacylglycerol synthetase (n-C18:0) (rxn08311), EC 2.7.7.41
   CTP + 1,2-dioctadecanoyl-sn-glycerol 3-phosphate <=> PPi + CDP-1,2-dioctadecanoylglycerol  (cytosol)

28. Phosphatidylglycerol synthase (n-C18:0) (rxn09113), EC 2.7.8.5
   Glycerol-3-phosphate + CDP-1,2-dioctadecanoylglycerol <=> CMP + Phosphatidylglycerophosphate dioctadecanoyl  (cytosol)

29. Phosphatidylserine syntase (n-C18:0) (rxn09210), EC 2.7.8.8
   L-Serine + CDP-1,2-dioctadecanoylglycerol => CMP + H+ + phosphatidylserine dioctadecanoyl  (cytosol)

30. Phosphatidylserine decarboxylase (n-C18:0) (rxn09202), EC 4.1.1.65
   2 H+ + phosphatidylserine dioctadecanoyl <=> CO2 + phosphatidylethanolamine dioctadecanoyl  (cytosol)

31. b-ketoacyl synthetase (n-C18:1) (rxn10030), EC 2.3.1.41
   15 NADPH + Acetyl-CoA + 22 H+ + 8 Malonyl-CoA => 7 H2O + 15 NADP + 9 CoA + 8 CO2 + octadecenoate  (cytosol)

32. fatty-acid-CoA ligase (octadecenoate transport via vectoral Co-A coupling) (rxn08455), EC 6.2.1.3
   ATP + CoA + H+ + octadecenoate => PPi + AMP + Octadecenoyl-CoA  (cytosol)

33. b-ketoacyl synthetase (n-C16:1) (rxn10036), EC 2.3.1.41
   13 NADPH + Acetyl-CoA + 19 H+ + 7 Malonyl-CoA => 6 H2O + 13 NADP + 8 CoA + 7 CO2 + hexadecenoate  (cytosol)

34. fatty-acid-CoA ligase (hexadecenoate transport via vectoral Co-A coupling) (rxn08453), EC 6.2.1.3
   ATP + CoA + H+ + hexadecenoate => PPi + AMP + Hexadecenoyl-CoA  (cytosol)

35. Glycodeoxycholate amidohydrolase (rxn03094), EC 3.5.1.24
   H2O + Glycodeoxycholate <=> Glycine + Deoxycholate  (cytosol)

36. glycine-cleavage complex (lipoamide), mitochondrial (rxn09499), EC 1.4.4.2
   Glycine + H+ + Lipoamide <=> CO2 + S-aminomethyldihydrolipoamide  (cytosol)

37. glycine-cleavage system (lipoamide) irreversible, mitochondrial (rxn09498), EC 2.1.2.10
   Tetrahydrofolate + S-aminomethyldihydrolipoamide <=> NH3 + 5-10-Methylenetetrahydrofolate + Dihydrolipoamide  (cytosol)

38. 5-Methyltetrahyfrofolate:(acceptor) oxidoreductase (rxn00909), EC 1.5.1.20, 1.7.99.5
   5-10-Methylenetetrahydrofolate + FADH2 <=> FAD + 5-Methyltetrahydrofolate  (cytosol)

39. TMDSf (rxn11007), EC 2.1.1.45
   5-10-Methylenetetrahydrofolate + dUMP + FMNH2 <=> FMN + Tetrahydrofolate + dTMP  (cytosol)

40. PDH2 (rxn10951), EC 1.2.7.1
   CoA + Pyruvate + FMN + H+ => CO2 + Acetyl-CoA + FMNH2  (cytosol)

41. 5,6,7,8-Tetrahydrofolate:NAD+ oxidoreductase (rxn00685), EC 1.5.1.3
   NAD + Tetrahydrofolate => NADH + 3 H+ + Folate  (cytosol)

42. 5,6,7,8-Tetrahydrofolate:NADP+ oxidoreductase (rxn00687), EC 1.5.1.3
   NADP + Tetrahydrofolate => NADPH + 3 H+ + Folate  (cytosol)

43. Dihydrolipoamide:NAD+ oxidoreductase (rxn01241), EC 1.8.1.4
   NAD + Dihydrolipoamide <=> NADH + H+ + Lipoamide  (cytosol)

44. thiazole phosphate synthesis (xylulose 5-phosphate), yeast-specific (rxn09631)
   Glycine + H+ + L-Cysteine + D-Xylulose5-phosphate + O-Acetyl-L-homoserine => 3 H2O + CO2 + NH3 + Pyruvate + Acetate + GABA + 4-Methyl-5--2-phosphoethyl-thiazole  (cytosol)

45. Cystathionine L-homocysteine-lyase (deaminating) (rxn00950), EC 4.4.1.8
   H2O + Cystathionine <=> NH3 + Pyruvate + Homocysteine  (cytosol)

46. L-2,4-Diaminobutanoate:pyruvate aminotransferase (rxn01645), EC 2.6.1.46
   Pyruvate + L-2,4-Diaminobutyrate <=> L-Alanine + L-Aspartate4-semialdehyde  (cytosol)

47. N-Acetylmuramoyl-Ala amidohydrolase (rxn02875), EC 3.5.1.28
   H2O + N-Acetylmuramoyl-Ala <=> L-Alanine + N-Acetyl-D-muramoate  (cytosol)

48. N-Acetylmuramoyl-Ala amidohydrolase (rxn14346), EC 3.5.1.28
   H2O + N-Acetylmuramoyl-Ala <=> L-Alanine + N-Acetylmuramate  (cytosol)

49. 2-Acetolactate pyruvate-lyase (carboxylating) (rxn02185), EC 2.2.1.6
   TPP + ALCTT <=> Pyruvate + 2-Hydroxyethyl-ThPP  (cytosol)

50. rxn05938, EC 1.2.7.1
   CoA + Pyruvate + Oxidizedferredoxin => CO2 + Acetyl-CoA + H+ + Reducedferredoxin  (cytosol)

51. Ferredoxin:NADP+ oxidoreductase (rxn05937), EC 1.18.1.2
   NADP + H+ + Reducedferredoxin <=> NADPH + Oxidizedferredoxin  (cytosol)

52. Reduced ferredoxin:H+ oxidoreductase (rxn05759), EC 1.12.7.2
   2 Oxidizedferredoxin + H2 => 2 H+ + 2 Reducedferredoxin  (cytosol)

53. 2-oxoglutarate synthase (rev) (rxn05939), EC 1.2.7.3
   CO2 + H+ + Succinyl-CoA + Reducedferredoxin <=> CoA + 2-Oxoglutarate + Oxidizedferredoxin  (cytosol)

54. 4-Hydroxy-L-glutamate:2-oxoglutarate aminotransferase (rxn02339), EC 2.6.1.23, 2.6.1.1
   2-Oxoglutarate + 4-Hydroxy-L-glutamate <=> L-Glutamate + 4-Hydroxy-2-oxoglutarate  (cytosol)

55. 10-Formyltetrahydrofolate:L-glutamate ligase (ADP-forming) (rxn01210), EC 6.3.2.12, 6.3.2.17
   ATP + L-Glutamate + 10-Formyltetrahydrofolate => ADP + Phosphate + H+ + 10-Formyl-THF-L-glutamate  (cytosol)

56. 10-Formyltetrahydrofolyl L-glutamate:L-glutamate gamma-ligase (rxn06882), EC 6.3.2.17
   ATP + L-Glutamate + 10-Formyl-THF-L-glutamate => ADP + Phosphate + H+ + 10-Formyl-THF-polyglutamate  (cytosol)

57. rxn11732, EC 1.1.1.95
   NADH + 2-Oxoglutarate + H+ => NAD + 2-Hydroxyglutarate  (cytosol)

58. 2-oxobutanoate:ferredoxin 2-oxidoreductase (CoA-propionylating) (rxn05940), EC 1.2.7.1, 1.2.7.2
   CoA + 2-Oxobutyrate + Oxidizedferredoxin <=> CO2 + H+ + Propionyl-CoA + Reducedferredoxin  (cytosol)

59. Phosphoenolpyruvate:protein-L-histidine N-pros-phosphotransferase (rxn06200), EC 2.7.3.9
   Pyruvate + H+ + Protein N-pros-phosphohistidine => Phosphoenolpyruvate + Protein histidine  (cytosol)

60. rxn90005, EC 2.7.1.40
   Pyruvate + TTP <=> Phosphoenolpyruvate + dTDP  (cytosol)

61. (S)-2-Aceto-2-hydroxybutanoate pyruvate-lyase (carboxylating) (rxn03194), EC 2.2.1.6
   2-Oxobutyrate + 2-Hydroxyethyl-ThPP => TPP + 2-Aceto-2-hydroxybutanoate  (cytosol)

62. D-xylulose-5-phosphate:thiamin diphosphate (rxn04676), EC 2.2.1.1, 2.2.1.3
   TPP + D-Xylulose5-phosphate <=> Glyceraldehyde3-phosphate + 2-(1,2-Dihydroxyethyl)-TPP  (cytosol)

63. D-Sedoheptulose-7-phosphate:thiamin diphosphate (rxn04678), EC 2.2.1.1
   TPP + Sedoheptulose7-phosphate <=> ribose-5-phosphate + 2-(1,2-Dihydroxyethyl)-TPP  (cytosol)

64. thiamin diphosphatase, extracellular (rxn09632), EC 3.1.3.2
   2 H2O + TPP => 2 Phosphate + 2 H+ + Thiamin  (cytosol)

65. Taurodeoxycholate amidohydrolase (rxn03095), EC 3.5.1.24
   H2O + Taurodeoxycholate <=> Taurine + Deoxycholate  (cytosol)

66. D-Glucose-6-phosphate ketol-isomerase (rxn00558), EC 5.3.1.9
   D-glucose-6-phosphate <=> D-fructose-6-phosphate  (cytosol)

67. Pyrophosphate:D-fructose-6-phosphate 1-phosphotransferase (rxn00551), EC 2.7.1.90
   PPi + D-fructose-6-phosphate => Phosphate + H+ + D-fructose-1,6-bisphosphate  (cytosol)

68. CTP:D-fructose-6-phosphate 1-phosphotransferase (rxn00554), EC 2.7.1.11
   CTP + D-fructose-6-phosphate => CDP + D-fructose-1,6-bisphosphate  (cytosol)

69. UTP:D-fructose-6-phosphate 1-phosphotransferase (rxn00556), EC 2.7.1.11
   UTP + D-fructose-6-phosphate => UDP + D-fructose-1,6-bisphosphate  (cytosol)

70. ITP:D-fructose-6-phosphate 1-phosphotransferase (rxn00557), EC 2.7.1.11
   ITP + D-fructose-6-phosphate => IDP + D-fructose-1,6-bisphosphate  (cytosol)

71. adentylate kinase (ITP) (rxn08067), EC 2.7.4.3
   AMP + ITP <=> ADP + IDP  (cytosol)

72. D-Mannose-6-phosphate ketol-isomerase (rxn00559), EC 5.3.1.8
   D-mannose-6-phosphate <=> D-fructose-6-phosphate  (cytosol)

73. Glycerophosphodiester glycerophosphohydrolase (rxn00622), EC 3.1.4.46
   H2O + Glycerophosphodiester => Alcohol + Glycerol-3-phosphate  (cytosol)

74. thiol-containing-reductant:hydroperoxide oxidoreductase (rxn12013), EC 1.11.1.15
   H2O + Alcohol + R-S-S-R => 2 RSH + ROOH  (cytosol)

75. thiol-containing-reductant:hydroperoxide oxidoreductase (rxn07199), EC 1.11.1.15
   2 RSH + ROOH <=> H2O + ROH + R-S-S-R  (cytosol)

76. glycerol-3-phosphate acyltransferase (C12:0) (rxn08546), EC 2.3.1.15
   Glycerol-3-phosphate + Dodecanoyl-ACP => ACP + 1-dodecanoyl-sn-glycerol 3-phosphate  (cytosol)

77. 1-tetradec-7-enoyl-sn-glycerol 3-phosphate O-acyltransferase (n-C14:1) (rxn08085), EC 2.3.1.51
   Tetradecenoyl-ACP + 1-tetradec-7-enoyl-sn-glycerol 3-phosphate <=> ACP + 1,2-ditetradec-7-enoyl-sn-glycerol 3-phosphate  (cytosol)

78. 1-octadec-7-enoyl-sn-glycerol 3-phosphate O-acyltransferase (n-C18:1) (rxn08089), EC 2.3.1.51
   Octadecenoyl-ACP + 1-octadec-11-enoyl-sn-glycerol 3-phosphate <=> ACP + 1,2-dioctadec-11-enoyl-sn-glycerol 3-phosphate  (cytosol)

79. glycerol-3-phosphate acyltransferase (C14:1) (rxn08548), EC 2.3.1.15
   Glycerol-3-phosphate + Tetradecenoyl-ACP <=> ACP + 1-tetradec-7-enoyl-sn-glycerol 3-phosphate  (cytosol)

80. glycerol-3-phosphate acyltransferase (C18:1) (rxn08552), EC 2.3.1.15
   Glycerol-3-phosphate + Octadecenoyl-ACP <=> ACP + 1-octadec-11-enoyl-sn-glycerol 3-phosphate  (cytosol)

81. b-ketoacyl synthetase (Iso-C13:0) (rxn13666), EC 2.3.1.41
   6 NADPH + 9 H+ + 3 Malonyl-acyl-carrierprotein- + Iso-C7:0 ACP <=> 3 H2O + 6 NADP + 3 CO2 + 3 ACP + Iso-C13:0 ACP  (cytosol)

82. b-ketoacyl synthetase (Iso-C14:0) (rxn13667), EC 2.3.1.41
   8 NADPH + 12 H+ + 4 Malonyl-acyl-carrierprotein- + Iso-C6:0 ACP <=> 4 H2O + 8 NADP + 4 CO2 + 4 ACP + Iso-C14:0 ACP  (cytosol)

83. b-ketoacyl synthetase (Iso-C15:0) (rxn13668), EC 2.3.1.41
   8 NADPH + 12 H+ + 4 Malonyl-acyl-carrierprotein- + Iso-C7:0 ACP <=> 4 H2O + 8 NADP + 4 CO2 + 4 ACP + iso-C15:0 ACP  (cytosol)

84. b-ketoacyl synthetase (C15:0) (rxn13669), EC 2.3.1.41
   10 NADPH + 15 H+ + 5 Malonyl-acyl-carrierprotein- + Fatty Acid (n-C5:0 ACP) <=> 5 H2O + 10 NADP + 5 CO2 + 5 ACP + pentadecanoyl-ACP (n-C15:0ACP)  (cytosol)

85. b-ketoacyl synthetase (Iso-C16:0) (rxn13671), EC 2.3.1.41
   10 NADPH + 15 H+ + 5 Malonyl-acyl-carrierprotein- + Iso-C6:0 ACP <=> 5 H2O + 10 NADP + 5 CO2 + 5 ACP + Iso-C16:0 ACP  (cytosol)

86. b-ketoacyl synthetase (Iso-C17:0) (rxn13672), EC 2.3.1.41
   10 NADPH + 15 H+ + 5 Malonyl-acyl-carrierprotein- + Iso-C7:0 ACP <=> 5 H2O + 10 NADP + 5 CO2 + 5 ACP + Iso-C17:0 ACP  (cytosol)

87. b-ketoacyl synthetase (C17:0) (rxn13673), EC 2.3.1.41
   12 NADPH + 18 H+ + 6 Malonyl-acyl-carrierprotein- + Fatty Acid (n-C5:0 ACP) <=> 6 H2O + 12 NADP + 6 CO2 + 6 ACP + heptadecanoyl-ACP (n-C17:0ACP)  (cytosol)

88. CDP-diacylglycerol synthetase (n-C18:1) (rxn08312), EC 2.7.7.41
   CTP + 1,2-dioctadec-11-enoyl-sn-glycerol 3-phosphate <=> PPi + CDP-1,2-dioctadec-11-enoylglycerol  (cytosol)

89. Phosphatidylglycerol synthase (n-C18:1) (rxn09114), EC 2.7.8.5
   Glycerol-3-phosphate + CDP-1,2-dioctadec-11-enoylglycerol <=> CMP + Phosphatidylglycerophosphate dioctadec-11-enoyl  (cytosol)

90. Phosphatidylserine syntase (n-C18:1) (rxn09211), EC 2.7.8.8
   L-Serine + CDP-1,2-dioctadec-11-enoylglycerol => CMP + H+ + phosphatidylserine dioctadec-11-enoyl  (cytosol)

91. Phosphatidylserine decarboxylase (n-C18:1) (rxn09203), EC 4.1.1.65
   2 H+ + phosphatidylserine dioctadec-11-enoyl <=> CO2 + phosphatidylethanolamine dioctadec-11-enoyl  (cytosol)

92. CDP-diacylglycerol synthetase (n-C14:1) (rxn08308), EC 2.7.7.41
   CTP + 1,2-ditetradec-7-enoyl-sn-glycerol 3-phosphate <=> PPi + CDP-1,2-ditetradec-7-enoylglycerol  (cytosol)

93. Phosphatidylglycerol synthase (n-C14:1) (rxn09110), EC 2.7.8.5
   Glycerol-3-phosphate + CDP-1,2-ditetradec-7-enoylglycerol <=> CMP + Phosphatidylglycerophosphate ditetradec-7-enoyl  (cytosol)

94. Phosphatidylserine syntase (n-C14:1) (rxn09207), EC 2.7.8.8
   L-Serine + CDP-1,2-ditetradec-7-enoylglycerol => CMP + H+ + phosphatidylserine ditetradec-7-enoyl  (cytosol)

95. Phosphatidylserine decarboxylase (n-C14:1) (rxn09199), EC 4.1.1.65
   2 H+ + phosphatidylserine ditetradec-7-enoyl <=> CO2 + phosphatidylethanolamine ditetradec-7-enoyl  (cytosol)

96. 1-tetradecanoyl-sn-glycerol 3-phosphate O-acyltransferase (n-C12:0) (rxn08083), EC 2.3.1.51
   Dodecanoyl-ACP + 1-dodecanoyl-sn-glycerol 3-phosphate => ACP + 1,2-didodecanoyl-sn-glycerol 3-phosphate  (cytosol)

97. CDP-diacylglycerol synthetase (n-C12:0) (rxn08306), EC 2.7.7.41
   CTP + 1,2-didodecanoyl-sn-glycerol 3-phosphate <=> PPi + CDP-1,2-didodecanoylglycerol  (cytosol)

98. Phosphatidylglycerol synthase (n-C12:0) (rxn09108), EC 2.7.8.5
   Glycerol-3-phosphate + CDP-1,2-didodecanoylglycerol <=> CMP + Phosphatidylglycerophosphate didodecanoyl  (cytosol)

99. Phosphatidylserine syntase (n-C12:0) (rxn09205), EC 2.7.8.8
   L-Serine + CDP-1,2-didodecanoylglycerol => CMP + H+ + phosphatidylserine didodecanoyl  (cytosol)

100. Phosphatidylserine decarboxylase (n-C12:0) (rxn09197), EC 4.1.1.65
   2 H+ + phosphatidylserine didodecanoyl <=> CO2 + phosphatidylethanolamine didodecanoyl  (cytosol)

101. glycerol-3-phosphate acyltransferase (C14:0) (rxn08547), EC 2.3.1.15
   Glycerol-3-phosphate + Myristoyl-ACP => ACP + 1-tetradecanoyl-sn-glycerol 3-phosphate  (cytosol)

102. 1-tetradecanoyl-sn-glycerol 3-phosphate O-acyltransferase (n-C14:0) (rxn08084), EC 2.3.1.51
   Myristoyl-ACP + 1-tetradecanoyl-sn-glycerol 3-phosphate => ACP + 1,2-ditetradecanoyl-sn-glycerol 3-phosphate  (cytosol)

103. CDP-diacylglycerol synthetase (n-C14:0) (rxn08307), EC 2.7.7.41
   CTP + 1,2-ditetradecanoyl-sn-glycerol 3-phosphate <=> PPi + CDP-1,2-ditetradecanoylglycerol  (cytosol)

104. Phosphatidylglycerol synthase (n-C14:0) (rxn09109), EC 2.7.8.5
   Glycerol-3-phosphate + CDP-1,2-ditetradecanoylglycerol <=> CMP + Phosphatidylglycerophosphate ditetradecanoyl  (cytosol)

105. Phosphatidylserine syntase (n-C14:0) (rxn09206), EC 2.7.8.8
   L-Serine + CDP-1,2-ditetradecanoylglycerol => CMP + H+ + phosphatidylserine ditetradecanoyl  (cytosol)

106. Phosphatidylserine decarboxylase (n-C14:0) (rxn09198), EC 4.1.1.65
   2 H+ + phosphatidylserine ditetradecanoyl <=> CO2 + phosphatidylethanolamine ditetradecanoyl  (cytosol)

107. myristoyl-1-acylglycerol-3-phosphate O-acyltransferase (rxn10212), EC 2.3.1.51
   Myristoyl-CoA + 1-tetradecanoyl-sn-glycerol 3-phosphate => CoA + 1,2-ditetradecanoyl-sn-glycerol 3-phosphate  (cytosol)

108. glycerol-3-phosphate acyltransferase (C16:0) (rxn08549), EC 2.3.1.15
   Glycerol-3-phosphate + Palmitoyl-ACP => ACP + 1-hexadecanoyl-sn-glycerol 3-phosphate  (cytosol)

109. 1-hexadecanoyl-sn-glycerol 3-phosphate O-acyltransferase (n-C16:0) (rxn08086), EC 2.3.1.51
   Palmitoyl-ACP + 1-hexadecanoyl-sn-glycerol 3-phosphate => ACP + 1,2-dihexadecanoyl-sn-glycerol 3-phosphate  (cytosol)

110. CDP-diacylglycerol synthetase (n-C16:0) (rxn08309), EC 2.7.7.41
   CTP + 1,2-dihexadecanoyl-sn-glycerol 3-phosphate <=> PPi + CDP-1,2-dihexadecanoylglycerol  (cytosol)

111. Phosphatidylglycerol synthase (n-C16:0) (rxn09111), EC 2.7.8.5
   Glycerol-3-phosphate + CDP-1,2-dihexadecanoylglycerol => CMP + Phosphatidylglycerophosphate dihexadecanoyl  (cytosol)

112. Phosphatidylserine syntase (n-C16:0) (rxn09208), EC 2.7.8.8
   L-Serine + CDP-1,2-dihexadecanoylglycerol => CMP + H+ + phosphatidylserine dihexadecanoyl  (cytosol)

113. Phosphatidylserine decarboxylase (n-C16:0) (rxn09200), EC 4.1.1.65
   2 H+ + phosphatidylserine dihexadecanoyl <=> CO2 + phosphatidylethanolamine dihexadecanoyl  (cytosol)

114. palmitoyl-1-acylglycerol-3-phosphate O-acyltransferase (rxn10211), EC 2.3.1.51
   Palmitoyl-CoA + 1-hexadecanoyl-sn-glycerol 3-phosphate => CoA + 1,2-dihexadecanoyl-sn-glycerol 3-phosphate  (cytosol)

115. glycerol-3-phosphate acyltransferase (C16:1) (rxn08550), EC 2.3.1.15
   Glycerol-3-phosphate + Hexadecenoyl-ACP => ACP + 1-hexadec-9-enoyl-sn-glycerol 3-phosphate  (cytosol)

116. 1-hexadec-7-enoyl-sn-glycerol 3-phosphate O-acyltransferase (n-C16:1) (rxn08087), EC 2.3.1.51
   Hexadecenoyl-ACP + 1-hexadec-9-enoyl-sn-glycerol 3-phosphate => ACP + 1,2-dihexadec-9-enoyl-sn-glycerol 3-phosphate  (cytosol)

117. CDP-diacylglycerol synthetase (n-C16:1) (rxn08310), EC 2.7.7.41
   CTP + 1,2-dihexadec-9-enoyl-sn-glycerol 3-phosphate <=> PPi + CDP-1,2-dihexadec-9-enoylglycerol  (cytosol)

118. Phosphatidylglycerol synthase (n-C16:1) (rxn09112), EC 2.7.8.5
   Glycerol-3-phosphate + CDP-1,2-dihexadec-9-enoylglycerol <=> CMP + Phosphatidylglycerophosphate dihexadec-9-enoyl  (cytosol)

119. Phosphatidylserine syntase (n-C16:1) (rxn09209), EC 2.7.8.8
   L-Serine + CDP-1,2-dihexadec-9-enoylglycerol => CMP + H+ + phosphatidylserine dihexadec-9-enoyl  (cytosol)

120. Phosphatidylserine decarboxylase (n-C16:1) (rxn09201), EC 4.1.1.65
   2 H+ + phosphatidylserine dihexadec-9-enoyl <=> CO2 + phosphatidylethanolamine dihexadec-9enoyl  (cytosol)

121. glycerol-3-phosphate acyltransferase (C18:0) (rxn08551), EC 2.3.1.15
   Glycerol-3-phosphate + Octadecanoyl-ACP => ACP + 1-octadecanoyl-sn-glycerol 3-phosphate  (cytosol)

122. 1-octadecanoyl-sn-glycerol 3-phosphate O-acyltransferase (n-C18:0) (rxn08088), EC 2.3.1.51
   Octadecanoyl-ACP + 1-octadecanoyl-sn-glycerol 3-phosphate => ACP + 1,2-dioctadecanoyl-sn-glycerol 3-phosphate  (cytosol)

123. palmitoyl-glycerol-3-phosphate O-acyltransferase (rxn10202), EC 2.3.1.15
   Glycerol-3-phosphate + Palmitoyl-CoA => CoA + 1-hexadecanoyl-sn-glycerol 3-phosphate  (cytosol)

124. myristoyl-glycerol-3-phosphate O-acyltransferase (rxn10203), EC 2.3.1.15
   Glycerol-3-phosphate + Myristoyl-CoA => CoA + 1-tetradecanoyl-sn-glycerol 3-phosphate  (cytosol)

125. isoheptadecanoyl-glycerol-3-phosphate O-acyltransferase (rxn10205), EC 2.3.1.15
   Glycerol-3-phosphate + fa11coa => CoA + 1-isoheptadecanoyl-sn-glycerol 3-phosphate  (cytosol)

126. isoheptadecanoyl-1-acylglycerol-3-phosphate O-acyltransferase (rxn10214), EC 2.3.1.51
   fa11coa + 1-isoheptadecanoyl-sn-glycerol 3-phosphate => CoA + 1,2-diisoheptadecanoyl-sn-glycerol 3-phosphate  (cytosol)

127. isoheptadecanoyl-phosphatidate cytidylyltransferase (rxn10220), EC 2.7.7.41
   CTP + 1,2-diisoheptadecanoyl-sn-glycerol 3-phosphate <=> PPi + CDP-1,2-diisoheptadecanoylglycerol  (cytosol)

128. isoheptadecanoyl-CDPdiacylglycerol-serine O-phosphatidyltransferase (rxn10226), EC 2.7.8.8
   L-Serine + CDP-1,2-diisoheptadecanoylglycerol => CMP + H+ + Diisoheptadecanoylphosphatidylserine  (cytosol)

129. isoheptadecanoyl-CDPdiacylglycerol:sn-glycerol-3-phosphate 3-phosphatidyltransferase (rxn10259), EC 2.7.8.5
   Glycerol-3-phosphate + CDP-1,2-diisoheptadecanoylglycerol => CMP + Diisoheptadecanoylphosphatidylglycerophosphate  (cytosol)

130. anteisoheptadecanoyl-glycerol-3-phosphate O-acyltransferase (rxn10206), EC 2.3.1.15
   Glycerol-3-phosphate + fa12coa => CoA + 1-anteisoheptadecanoyl-sn-glycerol 3-phosphate  (cytosol)

131. anteisoheptadecanoyl-1-acylglycerol-3-phosphate O-acyltransferase (rxn10215), EC 2.3.1.51
   fa12coa + 1-anteisoheptadecanoyl-sn-glycerol 3-phosphate => CoA + 1,2-dianteisoheptadecanoyl-sn-glycerol 3-phosphate  (cytosol)

132. anteisoheptadecanoyl-phosphatidate cytidylyltransferase (rxn10221), EC 2.7.7.41
   CTP + 1,2-dianteisoheptadecanoyl-sn-glycerol 3-phosphate <=> PPi + CDP-1,2-dianteisoheptadecanoylglycerol  (cytosol)

133. anteisoheptadecanoyl-CDPdiacylglycerol-serine O-phosphatidyltransferase (rxn10227), EC 2.7.8.8
   L-Serine + CDP-1,2-dianteisoheptadecanoylglycerol => CMP + H+ + Dianteisoheptadecanoylphosphatidylserine  (cytosol)

134. anteisoheptadecanoyl-CDPdiacylglycerol:sn-glycerol-3-phosphate 3-phosphatidyltransferase (rxn10260), EC 2.7.8.5
   Glycerol-3-phosphate + CDP-1,2-dianteisoheptadecanoylglycerol => CMP + Dianteisoheptadecanoylphosphatidylglycerophosphate  (cytosol)

135. isotetradecanoyl-glycerol-3-phosphate O-acyltransferase (rxn10207), EC 2.3.1.15
   Glycerol-3-phosphate + fa1coa => CoA + 1-isotetradecanoyl-sn-glycerol 3-phosphate  (cytosol)

136. isotetradecanoyl-1-acylglycerol-3-phosphate O-acyltransferase (rxn10216), EC 2.3.1.51
   fa1coa + 1-isotetradecanoyl-sn-glycerol 3-phosphate => CoA + 1,2-diisotetradecanoyl-sn-glycerol 3-phosphate  (cytosol)

137. isotetradecanoyl-phosphatidate cytidylyltransferase (rxn10222), EC 2.7.7.41
   CTP + 1,2-diisotetradecanoyl-sn-glycerol 3-phosphate <=> PPi + CDP-1,2-diisotetradecanoylglycerol  (cytosol)

138. isotetradecanoyl-CDPdiacylglycerol-serine O-phosphatidyltransferase (rxn10228), EC 2.7.8.8
   L-Serine + CDP-1,2-diisotetradecanoylglycerol => CMP + H+ + Diisotetradecanoylphosphatidylserine  (cytosol)

139. isotetradecanoyl-CDPdiacylglycerol:sn-glycerol-3-phosphate 3-phosphatidyltransferase (rxn10261), EC 2.7.8.5
   Glycerol-3-phosphate + CDP-1,2-diisotetradecanoylglycerol => CMP + Diisotetradecanoylphosphatidylglycerophosphate  (cytosol)

140. isopentadecanoyl-glycerol-3-phosphate O-acyltransferase (rxn10208), EC 2.3.1.15
   Glycerol-3-phosphate + fa3coa => CoA + 1-isopentadecanoyl-sn-glycerol 3-phosphate  (cytosol)

141. isopentadecanoyl-1-acylglycerol-3-phosphate O-acyltransferase (rxn10217), EC 2.3.1.51
   fa3coa + 1-isopentadecanoyl-sn-glycerol 3-phosphate => CoA + 1,2-diisopentadecanoyl-sn-glycerol 3-phosphate  (cytosol)